Pathway: Biosynthesis of nucleotide sugars - Neisseria animalis
KEGG pathway naq01250
Organism: Neisseria animalis (Prokaryotes > Bacteria > Betaproteobacteria > Neisseria)
Projected from a reference pathway through KEGG orthologs, so not all of it need apply to this organism.
Class: Pathway map

[UDP-MurNAc biosynthesis, Fru-6P => UDP-MurNAc (module M00995, complete in this genome)]
1. D-Fructose 6-phosphate => D-Glucosamine 6-phosphate. L-Glutamine + D-Fructose 6-phosphate <=> L-Glutamate + D-Glucosamine 6-phosphate (R00768, EC 2.6.1.16). Catalysed by glutamine---fructose-6-phosphate transaminase (isomerizing): glmS (D0T90_04490).
2. D-Glucosamine 6-phosphate => alpha-D-Glucosamine 1-phosphate. alpha-D-Glucosamine 1-phosphate <=> D-Glucosamine 6-phosphate (R02060, EC 5.4.2.10). Catalysed by phosphoglucosamine mutase: D0T90_07880.
3. alpha-D-Glucosamine 1-phosphate => N-Acetyl-alpha-D-glucosamine 1-phosphate. Acetyl-CoA + alpha-D-Glucosamine 1-phosphate <=> CoA + N-Acetyl-alpha-D-glucosamine 1-phosphate (R05332, EC 2.3.1.157). Catalysed by bifunctional UDP-N-acetylglucosamine pyrophosphorylase / glucosamine-1-phosphate N-acetyltransferase: glmU (D0T90_04485).
4. N-Acetyl-alpha-D-glucosamine 1-phosphate => UDP-N-acetyl-alpha-D-glucosamine. UTP + N-Acetyl-alpha-D-glucosamine 1-phosphate <=> Diphosphate + UDP-N-acetyl-alpha-D-glucosamine (R00416, EC 2.7.7.23). Catalysed by bifunctional UDP-N-acetylglucosamine pyrophosphorylase / glucosamine-1-phosphate N-acetyltransferase: glmU.
5. UDP-N-acetyl-alpha-D-glucosamine => UDP-N-acetyl-3-(1-carboxyvinyl)-D-glucosamine. Phosphoenolpyruvate + UDP-N-acetyl-alpha-D-glucosamine <=> UDP-N-acetyl-3-(1-carboxyvinyl)-D-glucosamine + Orthophosphate (R00660, EC 2.5.1.7). Catalysed by UDP-N-acetylglucosamine 1-carboxyvinyltransferase: murA (D0T90_05125).
6. UDP-N-acetyl-3-(1-carboxyvinyl)-D-glucosamine => UDP-N-acetylmuramate. UDP-N-acetylmuramate + NAD+ <=> UDP-N-acetyl-3-(1-carboxyvinyl)-D-glucosamine + NADH + H+ (R03191, EC 1.3.1.98). Catalysed by UDP-N-acetylmuramate dehydrogenase: D0T90_00525. Alternatively: UDP-N-acetylmuramate + NADP+ <=> UDP-N-acetyl-3-(1-carboxyvinyl)-D-glucosamine + NADPH + H+ (R03192, EC 1.3.1.98). Catalysed by UDP-N-acetylmuramate dehydrogenase: D0T90_00525.

[ADP-LDmanHep biosynthesis, sedoheptulose-7P => ADP-LDmanHep (module M00064, complete in this genome)]
1. Sedoheptulose 7-phosphate <=> D-glycero-beta-D-manno-Heptose 7-phosphate (R05645, EC 5.3.1.28). Catalysed by D-sedoheptulose 7-phosphate isomerase: D0T90_03805.
2. D-glycero-beta-D-manno-Heptose 7-phosphate => D-glycero-beta-D-manno-Heptose 1,7-bisphosphate. ATP + D-glycero-beta-D-manno-Heptose 7-phosphate <=> ADP + D-glycero-beta-D-manno-Heptose 1,7-bisphosphate (R05646, EC 2.7.1.167). Catalysed by D-glycero-beta-D-manno-heptose-7-phosphate kinase: rfaE1 (D0T90_00280).
3. D-glycero-beta-D-manno-Heptose 1,7-bisphosphate => D-glycero-beta-D-manno-Heptose 1-phosphate. D-glycero-beta-D-manno-Heptose 1,7-bisphosphate + H2O <=> D-glycero-beta-D-manno-Heptose 1-phosphate + Orthophosphate (R05647, EC 3.1.3.82). Catalysed by D-glycero-D-manno-heptose 1,7-bisphosphate phosphatase: D0T90_05915.
4. D-glycero-beta-D-manno-Heptose 1-phosphate => ADP-D-glycero-beta-D-manno-heptose. ATP + D-glycero-beta-D-manno-Heptose 1-phosphate <=> Diphosphate + ADP-D-glycero-beta-D-manno-heptose (R05644, EC 2.7.7.70). Catalysed by D-glycero-beta-D-manno-heptose 1-phosphate adenylyltransferase: rfaE2 (D0T90_07045).
5. ADP-D-glycero-beta-D-manno-heptose <=> ADP-L-glycero-beta-D-manno-heptose (R05176, EC 5.1.3.20). Catalysed by ADP-L-glycero-D-manno-heptose 6-epimerase: rfaD (D0T90_00285).

[CMP-KDO biosynthesis, ribulose-5P => CMP-KDO (module M00063, complete in this genome)]
1. D-Ribulose 5-phosphate => D-Arabinose 5-phosphate. D-Arabinose 5-phosphate <=> D-Ribulose 5-phosphate (R01530, EC 5.3.1.13). Catalysed by arabinose-5-phosphate isomerase: D0T90_03835.
2. D-Arabinose 5-phosphate => 3-Deoxy-D-manno-octulosonate 8-phosphate. 3-Deoxy-D-manno-octulosonate 8-phosphate + Orthophosphate <=> Phosphoenolpyruvate + D-Arabinose 5-phosphate + H2O (R03254, EC 2.5.1.55). Catalysed by 2-dehydro-3-deoxyphosphooctonate aldolase (KDO 8-P synthase): D0T90_07875.
3. 3-Deoxy-D-manno-octulosonate 8-phosphate => 3-Deoxy-D-manno-octulosonate. 3-Deoxy-D-manno-octulosonate 8-phosphate + H2O <=> 3-Deoxy-D-manno-octulosonate + Orthophosphate (R03350, EC 3.1.3.45). Catalysed by 3-deoxy-D-manno-octulosonate 8-phosphate phosphatase (KDO 8-P phosphatase): D0T90_05970.
4. 3-Deoxy-D-manno-octulosonate => CMP-3-deoxy-D-manno-octulosonate. CTP + 3-Deoxy-D-manno-octulosonate <=> Diphosphate + CMP-3-deoxy-D-manno-octulosonate (R03351, EC 2.7.7.38). Catalysed by 3-deoxy-manno-octulosonate cytidylyltransferase (CMP-KDO synthetase): D0T90_08305.

[dTDP-L-Rha biosynthesis, Glc-1P => dTDP-L-Rha (module M00793, complete in this genome)]
1. D-Glucose 1-phosphate => dTDP-glucose. dTTP + D-Glucose 1-phosphate <=> Diphosphate + dTDP-glucose (R02328, EC 2.7.7.24). Catalysed by glucose-1-phosphate thymidylyltransferase: rfbA (D0T90_03445).
2. dTDP-glucose => dTDP-4-oxo-6-deoxy-D-glucose. dTDP-glucose <=> dTDP-4-oxo-6-deoxy-D-glucose + H2O (R06513, EC 4.2.1.46). Catalysed by dTDP-glucose 4,6-dehydratase: D0T90_03440.
3. dTDP-4-oxo-6-deoxy-D-glucose <=> dTDP-4-dehydro-beta-L-rhamnose (R06514, EC 5.1.3.13). Catalysed by dTDP-4-dehydrorhamnose 3,5-epimerase: rfbC (D0T90_03450).
4. dTDP-4-dehydro-beta-L-rhamnose => dTDP-L-rhamnose. dTDP-L-rhamnose + NADP+ <=> dTDP-4-dehydro-beta-L-rhamnose + NADPH + H+ (R02777, EC 1.1.1.133). Catalysed by dTDP-4-dehydrorhamnose reductase: rfbD (D0T90_00690).

[UDP-MurNAc biosynthesis, anhMurNAc => UDP-MurNAc (module M00996, complete in this genome)]
1. 1,6-Anhydro-N-acetyl-beta-muramate => N-Acetylmuramic acid 6-phosphate. ATP + 1,6-Anhydro-N-acetyl-beta-muramate + H2O <=> ADP + N-Acetylmuramic acid 6-phosphate (R12755, EC 2.7.1.170). Catalysed by anhydro-N-acetylmuramic acid kinase: D0T90_05945.
2. N-Acetylmuramic acid 6-phosphate => N-Acetylmuramate. N-Acetylmuramic acid 6-phosphate + H2O <=> N-Acetylmuramate + Orthophosphate (R11785, EC 3.1.3.105). Catalysed by N-acetyl-D-muramate 6-phosphate phosphatase: D0T90_09570.
3. N-Acetylmuramate => N-Acetylmuramic acid alpha-1-phosphate. N-Acetylmuramate + ATP <=> N-Acetylmuramic acid alpha-1-phosphate + ADP (R11024, EC 2.7.1.221). Catalysed by N-acetylmuramate 1-kinase: D0T90_03625.
4. N-Acetylmuramic acid alpha-1-phosphate => UDP-N-acetylmuramate. N-Acetylmuramic acid alpha-1-phosphate + UTP <=> UDP-N-acetylmuramate + Diphosphate (R11025, EC 2.7.7.99). Catalysed by N-acetyl-alpha-D-muramate 1-phosphate uridylyltransferase: D0T90_03480.

[UDP-Glc biosynthesis, Glc => UDP-Glc (module M00549, complete in this genome)]
1. alpha-D-Glucose => alpha-D-Glucose 6-phosphate. ATP + alpha-D-Glucose <=> ADP + alpha-D-Glucose 6-phosphate (R01786, EC 2.7.1.2). Catalysed by glucokinase: D0T90_07310.
2. alpha-D-Glucose 6-phosphate => D-Glucose 1-phosphate. D-Glucose 1-phosphate <=> alpha-D-Glucose 6-phosphate (R00959, EC 5.4.2.2). Catalysed by phosphomannomutase / phosphoglucomutase: D0T90_10280.
3. D-Glucose 1-phosphate => UDP-glucose. UTP + D-Glucose 1-phosphate <=> Diphosphate + UDP-glucose (R00289, EC 2.7.7.9). Catalysed by UTP--glucose-1-phosphate uridylyltransferase: galU (D0T90_02140).

[GDP-DDmanHep biosynthesis, sedoheptulose-7P => GDP-DDmanHep (module M01028, partly present)]
1. Sedoheptulose 7-phosphate <=> D-glycero-alpha-D-manno-Heptose 7-phosphate (R09769, EC 5.3.1.28). Catalysed by D-sedoheptulose 7-phosphate isomerase: D0T90_03805.
2. D-glycero-alpha-D-manno-Heptose 7-phosphate => D-glycero-alpha-D-manno-Heptose 1,7-bisphosphate. Reaction R09770. No gene is listed for this step.
3. D-glycero-alpha-D-manno-Heptose 1,7-bisphosphate => D-glycero-alpha-D-manno-Heptose 1-phosphate. D-glycero-alpha-D-manno-Heptose 1,7-bisphosphate + H2O <=> D-glycero-alpha-D-manno-Heptose 1-phosphate + Orthophosphate (R09771, EC 3.1.3.83). Catalysed by D-glycero-D-manno-heptose 1,7-bisphosphate phosphatase: D0T90_05915.
4. D-glycero-alpha-D-manno-Heptose 1-phosphate => GDP-D-glycero-alpha-D-manno-heptose. Reaction R09772. No gene is listed for this step.

[Further reactions]
  UDP-N-acetyl-alpha-D-glucosamine => UDP-2-acetamido-4-dehydro-2,6-dideoxyglucose. UDP-N-acetyl-alpha-D-glucosamine <=> UDP-2-acetamido-4-dehydro-2,6-dideoxyglucose + H2O (R10266, EC 4.2.1.135). Catalysed by UDP-N-acetylglucosamine 4,6-dehydratase: D0T90_03260.
  CDP-4-dehydro-6-deoxy-D-glucose => CDP-4-dehydro-3,6-dideoxy-D-glucose. CDP-4-dehydro-3,6-dideoxy-D-glucose + NAD+ + H2O <=> CDP-4-dehydro-6-deoxy-D-glucose + NADH + H+ (R03391, EC 1.17.1.1). Catalysed by CDP-4-dehydro-6-deoxyglucose reductase, E3: D0T90_07470.
  CDP-4-dehydro-6-deoxy-D-glucose => CDP-4-dehydro-3,6-dideoxy-D-glucose. CDP-4-dehydro-3,6-dideoxy-D-glucose + NADP+ + H2O <=> CDP-4-dehydro-6-deoxy-D-glucose + NADPH + H+ (R03392, EC 1.17.1.1). Catalysed by CDP-4-dehydro-6-deoxyglucose reductase, E3: D0T90_07470.
  UDP-N-acetyl-alpha-D-glucosamine => UDP-N-acetyl-2-amino-2-deoxy-D-glucuronate. UDP-N-acetyl-alpha-D-glucosamine + 2 NAD+ + H2O <=> UDP-N-acetyl-2-amino-2-deoxy-D-glucuronate + 2 NADH + 2 H+ (R00421, EC 1.1.1.136). Catalysed by UDP-N-acetyl-D-glucosamine dehydrogenase: D0T90_03215.
  D-Mannose 6-phosphate <=> D-Mannose 1-phosphate (R01818, EC 5.4.2.8). Catalysed by phosphomannomutase / phosphoglucomutase: D0T90_10280.
  UDP-glucose <=> UDP-alpha-D-galactose (R00291, EC 5.1.3.2). Catalysed by UDP-glucose 4-epimerase: galE (D0T90_08355).
  alpha-D-Glucose 6-phosphate <=> D-Fructose 6-phosphate (R13199, EC 5.3.1.9). Catalysed by glucose-6-phosphate isomerase: D0T90_05880, D0T90_07320.
  N-Acetyl-D-glucosamine => N-Acetyl-alpha-D-glucosamine 1-phosphate. N-Acetyl-D-glucosamine + ATP <=> N-Acetyl-alpha-D-glucosamine 1-phosphate + ADP (R08968, EC 2.7.1.162, 2.7.1.-). Catalysed by N-acetylmuramate 1-kinase: D0T90_03625.
  D-Fructose => D-Fructose 6-phosphate. ATP + D-Fructose <=> ADP + D-Fructose 6-phosphate (R00760, EC 2.7.1.4). Catalysed by fructokinase: D0T90_07800.

[Modules complete in this genome]
  CMP-KDO biosynthesis, ribulose-5P => CMP-KDO (M00063)
  ADP-LDmanHep biosynthesis, sedoheptulose-7P => ADP-LDmanHep (M00064)
  UDP-Glc biosynthesis, Glc => UDP-Glc (M00549)
  dTDP-L-Rha biosynthesis, Glc-1P => dTDP-L-Rha (M00793)
  UDP-GlcNAc biosynthesis, prokaryotes, Fru-6P => UDP-GlcNAc (M00909)
  UDP-MurNAc biosynthesis, Fru-6P => UDP-MurNAc (M00995)
  UDP-MurNAc biosynthesis, anhMurNAc => UDP-MurNAc (M00996)
